One subsystem of AGORA2 Staphylococcus aureus M1007, a genome-scale metabolic model of Staphylococcus aureus M1007, version 2.01: 11 reactions and 11 genes.

reaction | equation | compartment | EC | gene rule | PMID
acyl-carrier protein synthase | apoprotein + CoA => acyl carrier protein + H+ + adenosine 3,5-bismonophosphate(4-) | cytosol | 2.7.8.7 | U51_RS17940 | -
3-methyl-2-oxobutanoate hydroxymethyltransferase | 3-methyl-2-oxobutanoate + H2O + 5,10-Methylenetetrahydrofolate => 2-Dehydropantoate + 5,6,7,8-Tetrahydrofolate | cytosol | 2.1.2.11 | 1158707.3.438.peg | -
2-dehydropantoate 2-reductase | 2-Dehydropantoate + H+ + NADPH => NADP+ + (R)-Pantoate | cytosol | 1.1.1.169 | 1158707.3.284.peg or 1158707.3.439.peg | -
pantothenate synthase | beta-alanine + ATP + (R)-Pantoate => AMP + H+ + (R)-Pantothenate + Diphosphate | cytosol | 6.3.2.1 | 1158707.3.437.peg | -
Pantothenate Kinase | ATP + (R)-Pantothenate => D-4-Phosphopantothenate + ADP + H+ | cytosol | 2.7.1.33 | 1158707.3.2767_8.peg | -
Phosphopantothenate-Cysteine Ligase | D-4-Phosphopantothenate + ATP + L-cysteine => N-((R)-4-Phosphopantothenoyl)-L-cysteine + AMP + H+ + Diphosphate | cytosol | 6.3.2.-, 6.3.2.5 | U51_RS12710 | -
Phosphopantothenoylcysteine Decarboxylase | N-((R)-4-Phosphopantothenoyl)-L-cysteine + H+ => CO2 + Pantetheine 4-phosphate | cytosol | 4.1.1.36 | 1158707.3.1767.peg or 1158707.3.2466.peg | -
Phosphopantetheine Adenylyltransferase (Ec 2.7.7.3) | ATP + H+ + Pantetheine 4-phosphate => Dephospho-CoA + Diphosphate | cytosol | - | 1158707.3.1618_15.peg | -
Dephospho Coenzyme A Kinase | ATP + Dephospho-CoA => ADP + CoA + H+ | cytosol | 2.7.1.24 | 1158707.3.2328_12.peg | -
ATP:Pantothenate 4-Phosphotransferase | ATP + pantetheine <=> ADP + H+ + Pantetheine 4-phosphate | cytosol | 2.7.1.33 | 1158707.3.2767_8.peg | -
(R)-4-Phosphopantothenate:L-Cysteine Ligase Ec:6.3.2.5 | D-4-Phosphopantothenate + CTP + L-cysteine => N-((R)-4-Phosphopantothenoyl)-L-cysteine + CMP + H+ + Diphosphate | cytosol | 6.3.2.5 | 1158707.3.1767.peg | -

Genes: U51_RS17940, 1158707.3.2328_12.peg, 1158707.3.284.peg, 1158707.3.439.peg, 1158707.3.438.peg, 1158707.3.437.peg, 1158707.3.2767_8.peg, 1158707.3.1767.peg, 1158707.3.2466.peg, U51_RS12710, 1158707.3.1618_15.peg

Subsystem: CoA synthesis